# Phospholipid Biosynthesis CL(14:1(11Z)/14:1(9Z)/16:0/26:1(11Z)) (PW758832)

Organism: Escherichia coli
Category: Metabolic

## Description
Phospholipids are membrane components in E. coli. The major phospholipids of E. coli are phosphatidylethanolamine, phosphatidylglycerol and cardiolipin. All phospholipids contain sn-glycerol-3-phosphate esterified with fatty acids at the sn-1 and sn-2 positions. The reaction starts from a glycerone phosphate (dihydroxyacetone phosphate) produced in glycolysis. The glycerone phosphate is transformed to a sn-glycerol 3-phosphate (glycerol 3 phosphate) by NADPH driven glycerol-3-phosphate dehydrogenase. Sn-glycerol 3-phosphate is transformed to a 1-acyl-sn-glycerol 3-phosphate(1-oleyl-2-lyso-phosphatidate , 1-palmitoylglycerol 3-phosphate , 1-stearoyl-sn-glycerol 3-phosphate). This can be achieve by a sn-glycerol-3-phosphate 1-0-acyltransferase that interacts either with a long-chain acyl-CoA or with an acyl-[acp]. The 1-acyl-sn-glycerol 3-phosphate is transformed into a 1,2-diacyl-sn-glycerol 3-phosphate through a 1-acylglycerol-3-phosphate O-acyltransferase. This compound is then converted into a CPD-diacylglycerol through a CTP (phosphatidate cytididyltransferase. CPD-diacylglycerol can be transformed either to a L-1-phosphatidylserine or a L-1-phosphatidylglycerol-phosphate through a phosphatidylserine synthase or a phosphatidylglycerophosphate synthase respectively. The L-1-phosphatidylserine transforms into L-1-phosphatidylethanolamine through a phosphatidylserine decarboxylase, o the other hand L-1-phosphatidylglycerol-phosphate gets transformed into a L-1-phosphatidyl-glycerol through a phosphatidylglycerophosphatase. These 2 products combines produce a cardiolipin and a ethanolamine. The L-1 phosphatidyl-glycerol can also interact with cardiolipin synthase resulting in a glycerol and a cardiolipin.

## References
PMID 26443744